One subsystem of KBase model GCF_000016645.1, a genome-scale metabolic model of Flavobacterium johnsoniae UW101: 4 reactions and 5 genes.
The model file names no subsystems; reactions are grouped by the subsystem or pathway that their identifiers have in BiGG, VMH, KEGG or MetaCyc, so a group may be only a fragment of its pathway.

- 3-Hydroxypropanoyl-CoA ⇌ H2O + Acrylyl-CoA in the cytosol. 3-Hydroxypropionyl-CoA hydro-lyase (EC 4.2.1.116, 4.2.1.17), encoded by FJOH_RS04890.
- L-Aspartate + H+ → CO2 + beta-Alanine in the cytosol. L-aspartate 1-carboxy-lyase (beta-alanine-forming) (EC 4.1.1.11, 4.1.1.15), encoded by panD.
- NADH + 2 H+ + beta-Alanine ⇌ H2O + NAD + 3-Aminopropanal in the cytosol. 3-aminopropanal:NAD+ oxidoreductase (EC 1.2.1.-, 1.2.1.19, 1.2.1.3), encoded by FJOH_RS15380 and FJOH_RS24335.
- ATP + beta-Alanine + Pantoate → PPi + AMP + 2 H+ + PAN in the cytosol. (R)-Pantoate:beta-alanine ligase (AMP-forming) (EC 6.3.2.1), encoded by panC.

Genes: FJOH_RS04890, panD, FJOH_RS15380, FJOH_RS24335, panC

Subsystem: beta-Alanine metabolism